# Ribosome - Pseudomonas aeruginosa YL84
KEGG pathway paeg03010
Organism: Pseudomonas aeruginosa YL84 (Prokaryotes > Bacteria > other Gammaproteobacteria > Pseudomonas)
Genes are placed on KEGG's reference pathway by orthology. The organism may not use every step.
Class: Genetic Information Processing > Translation

Genes:
AI22_24305: 30S ribosomal protein S1 [K02945]
AI22_26775: 30S ribosomal protein S2 [K02967]
AI22_00375: 30S ribosomal protein S3 [K02982]
AI22_00285: 30S ribosomal protein S4 [K02986]
AI22_00320: 30S ribosomal protein S5 [K02988]
AI22_07220: 30S ribosomal protein S6 [K02990]
AI22_00425: 30S ribosomal protein S7 [K02992]
AI22_00335: 30S ribosomal protein S8 [K02994]
AI22_09990: 30S ribosomal protein S9 [K02996]
rpsJ (AI22_00410): 30S ribosomal protein S10 [K02946]
AI22_00290: 30S ribosomal protein S11 [K02948]
AI22_00430: 30S ribosomal protein S12 [K02950]
AI22_00295: 30S ribosomal protein S13 [K02952]
rpsN (AI22_00340): 30S ribosomal protein S14 [K02954]
AI22_08225: 30S ribosomal protein S15 [K02956]
rpsP (AI22_27230): 30S ribosomal protein S16 [K02959]
AI22_00360: 30S ribosomal protein S17 [K02961]
rpsR (AI22_07225): 30S ribosomal protein S18 [K02963]
rpsS (AI22_00385): 30S ribosomal protein S19 [K02965]
AI22_09305: 30S ribosomal protein S20 [K02968]
rpsU (AI22_00970): 30S ribosomal protein S21 [K02970]
AI22_00455: 50S ribosomal protein L1 [K02863]
AI22_00390: 50S ribosomal protein L2 [K02886]
AI22_00405: 50S ribosomal protein L3 [K02906]
rplD (AI22_00400): 50S ribosomal protein L4 [K02926]
AI22_00345: 50S ribosomal protein L5 [K02931]
AI22_00330: 50S ribosomal protein L6 [K02933]
AI22_00445: 50S ribosomal protein L7/L12 [K02935]
rplI (AI22_07235): 50S ribosomal protein L9 [K02939]
AI22_00450: 50S ribosomal protein L10 [K02864]
AI22_00460: 50S ribosomal protein L11 [K02867]
AI22_09985: 50S ribosomal protein L13 [K02871]
AI22_00355: 50S ribosomal protein L14 [K02874]
AI22_00310: 50S ribosomal protein L15 [K02876]
AI22_00370: 50S ribosomal protein L16 [K02878]
rplQ (AI22_00275): 50S ribosomal protein L17 [K02879]
AI22_00325: 50S ribosomal protein L18 [K02881]
AI22_27215: 50S ribosomal protein L19 [K02884]
rplT (AI22_22000): 50S ribosomal protein L20 [K02887]
rplU (AI22_09280): 50S ribosomal protein L21 [K02888]
AI22_00380: 50S ribosomal protein L22 [K02890]
AI22_00395: 50S ribosomal protein L23 [K02892]
rplX (AI22_00350): 50S ribosomal protein L24 [K02895]
AI22_08730: 50S ribosomal protein L25 [K02897]
rpmA (AI22_09285): 50S ribosomal protein L27 [K02899]
rpmB (AI22_05255): 50S ribosomal protein L28 [K02902]
AI22_00365: 50S ribosomal protein L29 [K02904]
rpmD (AI22_00315): 50S ribosomal protein L30 [K02907]
rpmE2 (AI22_26500): 50S ribosomal protein L31 [K02909]
rpmE (AI22_06630): 50S ribosomal protein L31 [K02909]
AI22_23325: 50S ribosomal protein L32 [K02911]
rpmG (AI22_05260): 50S ribosomal protein L33 [K02913]
AI22_22005: 50S ribosomal protein L35 [K02916]
rpmJ (AI22_26495): 50S ribosomal protein L36 [K02919]
AI22_00300: 50S ribosomal protein L36 [K02919]
AI22_00535: 16S ribosomal RNA [K01977]
AI22_08485: 16S ribosomal RNA [K01977]
AI22_04965: 16S ribosomal RNA [K01977]
AI22_10770: 16S ribosomal RNA [K01977]
AI22_00520: 23S ribosomal RNA [K01980]
AI22_10785: 23S ribosomal RNA [K01980]
AI22_08500: 23S ribosomal RNA [K01980]
AI22_04980: 23S ribosomal RNA [K01980]
AI22_00515: 5S ribosomal RNA [K01985]
AI22_10790: 5S ribosomal RNA [K01985]
AI22_04985: 5S ribosomal RNA [K01985]
AI22_08505: 5S ribosomal RNA [K01985]
